Tryptophan metabolism - Staphylococcus aureus subsp. aureus 6850 (MSSA)
KEGG pathway saue00380
Organism: Staphylococcus aureus subsp. aureus 6850 (MSSA) (Prokaryotes > Bacteria > Bacilli > Staphylococcus)
The steps and any description are KEGG's general ones. This genome's genes are matched to them by orthology.
Class: Metabolism > Amino acid metabolism

[Reactions]
  3-Hydroxyanthranilate => Cinnavalininate. 2 3-Hydroxyanthranilate + 4 Oxygen <=> Cinnavalininate + 2 Superoxide + 2 Hydrogen peroxide + 2 H+ (R02670, EC 1.11.1.6). Catalysed by catalase: katA (RSAU_001216).
  Indole-3-acetaldehyde => Indole-3-acetate. Indole-3-acetaldehyde + NAD+ + H2O <=> Indole-3-acetate + NADH + H+ (R02678, EC 1.2.1.3). Catalysed by aldehyde dehydrogenase (NAD+): aldA1 (RSAU_000121), RSAU_001960.
  2-Oxoadipate => Glutaryl-CoA. 2-Oxoadipate + CoA + NAD+ <=> Glutaryl-CoA + CO2 + NADH + H+ (R01933, EC 1.2.1.-). Catalysed by dihydrolipoyl dehydrogenase: pdhD (RSAU_000981), lpdA (RSAU_001385); 2-oxoglutarate dehydrogenase E2 component (dihydrolipoamide succinyltransferase): odhB (RSAU_001292).
  Glutaryl-CoA => Crotonoyl-CoA. Glutaryl-CoA + Electron-transferring flavoprotein <=> Crotonoyl-CoA + Reduced electron-transferring flavoprotein + CO2 (R02488, EC 1.3.8.6). Catalysed by glutaryl-CoA dehydrogenase: fadD (RSAU_000178).
  Acetoacetyl-CoA => Acetyl-CoA. 2 Acetyl-CoA <=> CoA + Acetoacetyl-CoA (R00238, EC 2.3.1.9). Catalysed by acetyl-CoA C-acetyltransferase: RSAU_000299, vraB (RSAU_000529).
  5-Hydroxyindoleacetaldehyde => 5-Hydroxyindoleacetate. 5-Hydroxyindoleacetaldehyde + NAD+ + H2O <=> 5-Hydroxyindoleacetate + H+ + NADH (R04903, EC 1.2.1.3). Catalysed by aldehyde dehydrogenase (NAD+): aldA1, RSAU_001960.
